Glycerophospholipid Metabolism in an organism or community that the file does not name (part 2 of 2)
Subsystem of target_model_Cluster32_terpene_nrps (kaist-sbml/gem), a genome-scale metabolic model of an organism or community that the file does not name. It holds 188 reactions and 19 genes.

- Phosphate + H+ + Isopentadecanoyl-ACP (iso-C15:0ACP) → Isopentadecanoyl-phosphate (iso-C15:0) + acyl carrier protein in the cytoplasm. acyl-(acyl carrier protein):phosphate acyltransferase (iso-C15:0), no gene assigned.
- Isopentadecanoyl-phosphate (iso-C15:0) + Glycerol 3-phosphate → Phosphate + H+ + 1-isopentadecanoyl-sn-glycerol 3-phosphate in the cytoplasm. acyl-phosphate:glycerol-3-phosphate acyltransferase (iso-C15:0), no gene assigned.
- Isopentadecanoyl-ACP (iso-C15:0ACP) + 1-isopentadecanoyl-sn-glycerol 3-phosphate → 1,2-diisopentadecanoyl-sn-glycerol 3-phosphate + acyl carrier protein in the cytoplasm. 1-pentadecanoyl-sn-glycerol 3-phosphate O-acyltransferase (iso-C15:0), encoded by SVEN_RS34005 or SVEN_RS05690 or SVEN_RS04000 or SVEN_RS08760 or SVEN_RS17060 or SVEN_RS06800.
- 1,2-diisopentadecanoyl-sn-glycerol 3-phosphate + CTP + H+ → Diphosphate + CDP-1,2-diisopentadecanoylglycerol in the cytoplasm. CDP-diacylglycerol synthetase (iso-C15:0), encoded by SVEN_RS26340.
- CDP-1,2-diisopentadecanoylglycerol + Phosphatidylglycerol (diisopentadecanoyl, iso-C15:0) → CMP + cardiolipin (isotetrapentadecanoyl, iso-C15:0) + H+ in the cytoplasm. cardiolipin synthase II (iso-C15:0), encoded by SVEN_RS04720.
- CDP-1,2-diisopentadecanoylglycerol + Glycerol 3-phosphate → CMP + Phosphatidylglycerophosphate (diisopentadecanoyl, iso-C15:0) + H+ in the cytoplasm. Phosphatidylglycerol synthase (iso-C15:0), encoded by SVEN_RS26815.
- CDP-1,2-diisopentadecanoylglycerol + myo-Inositol → CMP + phosphatidylinositol (diisopentadecanoyl, iso-C15:0) + H+ in the cytoplasm. Phosphatidylinositol synthase (iso-C15:0), encoded by SVEN_RS05485.
- CDP-1,2-diisopentadecanoylglycerol + L-Serine → CMP + H+ + phosphatidylserine (diisopentadecanoyl, iso-C15:0) in the cytoplasm. Phosphatidylserine syntase (iso-C15:0), encoded by SVEN_RS31230.
- H+ + phosphatidylserine (diisopentadecanoyl, iso-C15:0) → phosphatidylethanolamine (diisopentadecanoyl, iso-C15:0) + CO2 in the cytoplasm. Phosphatidylserine decarboxylase (iso-C15:0), encoded by SVEN_RS31235.
- 1,2-diisopentadecanoyl-sn-glycerol 3-phosphate + H2O → Phosphate + 1,2-Diacyl-sn-glycerol (diisopentadecanoyl, iso-C15:0) in the cytoplasm. Phosphatidate phosphatase (iso-C15:0), no gene assigned.
- Isopentadecanoyl-ACP (iso-C15:0ACP) + 1,2-Diacyl-sn-glycerol (diisopentadecanoyl, iso-C15:0) → acyl carrier protein + Triacylglycerol (triisopentadecanoyl, iso-C15:0) in the cytoplasm. Triacylglycerol synthase (iso-C15:0), no gene assigned.
- Isopentadecanoyl-phosphate (iso-C15:0) + H2O → Phosphate + Isopentadecanoate (iso-C15:0) + 2 H+ in the cytoplasm. acylphosphatase (iso-C15:0), encoded by SVEN_RS26160.
- Isopalmitoyl-ACP (iso-C16:0ACP) + H+ + Phosphate → acyl carrier protein + Isohexadecanoyl-phosphate (n-C16:0) in the cytoplasm. acyl-(acyl carrier protein):phosphate acyltransferase (iso-C16:0), no gene assigned.
- Glycerol 3-phosphate + Isohexadecanoyl-phosphate (n-C16:0) → Phosphate + 1-isohexadecanoyl-sn-glycerol 3-phosphate + H+ in the cytoplasm. acyl-phosphate:glycerol-3-phosphate acyltransferase (iso-C16:0), no gene assigned.
- 1-isohexadecanoyl-sn-glycerol 3-phosphate + Isopalmitoyl-ACP (iso-C16:0ACP) → acyl carrier protein + 1,2-diisohexadecanoyl-sn-glycerol 3-phosphate in the cytoplasm. 1-hexadecanoyl-sn-glycerol 3-phosphate O-acyltransferase (iso-C16:0), encoded by SVEN_RS34005 or SVEN_RS05690 or SVEN_RS04000 or SVEN_RS08760 or SVEN_RS17060 or SVEN_RS06800.
- CTP + H+ + 1,2-diisohexadecanoyl-sn-glycerol 3-phosphate → Diphosphate + CDP-1,2-diisohexadecanoylglycerol in the cytoplasm. CDP-diacylglycerol synthetase (iso-C16:0), encoded by SVEN_RS26340.
- Phosphatidylglycerol (diisohexadecanoyl, iso-C16:0) + CDP-1,2-diisohexadecanoylglycerol → CMP + cardiolipin (isotetrahexadecanoyl, iso-C16:0) + H+ in the cytoplasm. cardiolipin synthase II (iso-C16:0), encoded by SVEN_RS04720.
- CDP-1,2-diisohexadecanoylglycerol + Glycerol 3-phosphate → CMP + Phosphatidylglycerophosphate (diisohexadecanoyl, iso-C16:0) + H+ in the cytoplasm. Phosphatidylglycerol synthase (iso-C16:0), encoded by SVEN_RS26815.
- myo-Inositol + CDP-1,2-diisohexadecanoylglycerol → CMP + H+ + phosphatidylinositol (diisohexadecanoyl, iso-C16:0) in the cytoplasm. Phosphatidylinositol synthase (iso-C16:0), encoded by SVEN_RS05485.
- L-Serine + CDP-1,2-diisohexadecanoylglycerol → CMP + H+ + phosphatidylserine (diisohexadecanoyl, iso-C16:0) in the cytoplasm. Phosphatidylserine syntase (iso-C16:0), encoded by SVEN_RS31230.
- H+ + phosphatidylserine (diisohexadecanoyl, iso-C16:0) → phosphatidylethanolamine (diisohexadecanoyl, iso-C16:0) + CO2 in the cytoplasm. Phosphatidylserine decarboxylase (iso-C16:0), encoded by SVEN_RS31235.
- H2O + 1,2-diisohexadecanoyl-sn-glycerol 3-phosphate → 1,2-Diacyl-sn-glycerol (diisohexadecanoyl, iso-C16:0) + Phosphate in the cytoplasm. Phosphatidate phosphatase (iso-C16:0), no gene assigned.
- 1,2-Diacyl-sn-glycerol (diisohexadecanoyl, iso-C16:0) + Isopalmitoyl-ACP (iso-C16:0ACP) → acyl carrier protein + Triacylglycerol (triisohexadecanoyl, iso-C16:0) in the cytoplasm. Triacylglycerol synthase (iso-C16:0), no gene assigned.
- H2O + Isohexadecanoyl-phosphate (n-C16:0) → Isohexadecanoate (n-C16:0) + 2 H+ + Phosphate in the cytoplasm. acylphosphatase (iso-C16:0), encoded by SVEN_RS26160.
- Isoheptadecanoyl-ACP (iso-C17:0ACP) + Phosphate + H+ → Isoheptadecanoyl-phosphate (iso-C17:0) + acyl carrier protein in the cytoplasm. acyl-(acyl carrier protein):phosphate acyltransferase (iso-C17:0), no gene assigned.
- Glycerol 3-phosphate + Isoheptadecanoyl-phosphate (iso-C17:0) → 1-isoheptadecanoyl-sn-glycerol 3-phosphate + Phosphate + H+ in the cytoplasm. acyl-phosphate:glycerol-3-phosphate acyltransferase (iso-C17:0), no gene assigned.
- 1-isoheptadecanoyl-sn-glycerol 3-phosphate + Isoheptadecanoyl-ACP (iso-C17:0ACP) → acyl carrier protein + 1,2-diisoheptadecanoyl-sn-glycerol 3-phosphate in the cytoplasm. 1-heptadecanoyl-sn-glycerol 3-phosphate O-acyltransferase (iso-C17:0), encoded by SVEN_RS34005 or SVEN_RS05690 or SVEN_RS04000 or SVEN_RS08760 or SVEN_RS17060 or SVEN_RS06800.
- CTP + H+ + 1,2-diisoheptadecanoyl-sn-glycerol 3-phosphate → CDP-1,2-diisoheptadecanoylglycerol + Diphosphate in the cytoplasm. CDP-diacylglycerol synthetase (iso-C17:0), encoded by SVEN_RS26340.
- CDP-1,2-diisoheptadecanoylglycerol + Phosphatidylglycerol (diisoheptadecanoyl, iso-C17:0) → cardiolipin (isotetraheptadecanoyl, iso-C17:0) + H+ + CMP in the cytoplasm. cardiolipin synthase II (iso-C17:0), encoded by SVEN_RS04720.
- CDP-1,2-diisoheptadecanoylglycerol + Glycerol 3-phosphate → CMP + Phosphatidylglycerophosphate (diisoheptadecanoyl, iso-C17:0) + H+ in the cytoplasm. Phosphatidylglycerol synthase (iso-C17:0), encoded by SVEN_RS26815.
- myo-Inositol + CDP-1,2-diisoheptadecanoylglycerol → CMP + phosphatidylinositol (diisoheptadecanoyl, iso-C17:0) + H+ in the cytoplasm. Phosphatidylinositol synthase (iso-C17:0), encoded by SVEN_RS05485.
- CDP-1,2-diisoheptadecanoylglycerol + L-Serine → CMP + phosphatidylserine (diisoheptadecanoyl, iso-C17:0) + H+ in the cytoplasm. Phosphatidylserine syntase (iso-C17:0), encoded by SVEN_RS31230.
- H+ + phosphatidylserine (diisoheptadecanoyl, iso-C17:0) → phosphatidylethanolamine (diisoheptadecanoyl, iso-C17:0) + CO2 in the cytoplasm. Phosphatidylserine decarboxylase (iso-C17:0), encoded by SVEN_RS31235.
- 1,2-diisoheptadecanoyl-sn-glycerol 3-phosphate + H2O → Phosphate + 1,2-Diacyl-sn-glycerol (diisoheptadecanoyl, iso-C17:0) in the cytoplasm. Phosphatidate phosphatase (iso-C17:0), no gene assigned.
- 1,2-Diacyl-sn-glycerol (diisoheptadecanoyl, iso-C17:0) + Isoheptadecanoyl-ACP (iso-C17:0ACP) → acyl carrier protein + Triacylglycerol (triisoheptadecanoyl, iso-C17:0) in the cytoplasm. Triacylglycerol synthase (iso-C17:0), no gene assigned.
- Isoheptadecanoyl-phosphate (iso-C17:0) + H2O → Isoheptadecanoate (iso-C17:0) + 2 H+ + Phosphate in the cytoplasm. acylphosphatase (iso-C17:0), encoded by SVEN_RS26160.
- Dodecanoyl-ACP (n-C12:0ACP) + 1-dodecanoyl-sn-glycerol 3-phosphate → acyl carrier protein + 1,2-didodecanoyl-sn-glycerol 3-phosphate in the cytoplasm. 1-tetradecanoyl-sn-glycerol 3-phosphate O-acyltransferase (n-C12:0) (EC 2.3.1.51), encoded by SVEN_RS34005 or SVEN_RS05690 or SVEN_RS04000 or SVEN_RS08760 or SVEN_RS17060 or SVEN_RS06800.
- CTP + H+ + 1,2-didodecanoyl-sn-glycerol 3-phosphate → CDP-1,2-didodecanoylglycerol + Diphosphate in the cytoplasm. CDP-diacylglycerol synthetase (n-C12:0) (EC 2.7.7.41), encoded by SVEN_RS26340.
- Phosphatidylglycerol (didodecanoyl, n-C12:0) + CDP-1,2-didodecanoylglycerol → CMP + cardiolipin (tetradodecanoyl, n-C12:0) + H+ in the cytoplasm. cardiolipin synthase II (n-C12:0), encoded by SVEN_RS04720.
- CDP-1,2-didodecanoylglycerol + Glycerol 3-phosphate → CMP + H+ + Phosphatidylglycerophosphate (didodecanoyl, n-C12:0) in the cytoplasm. Phosphatidylglycerol synthase (n-C12:0) (EC 2.7.8.5), encoded by SVEN_RS26815.
- myo-Inositol + CDP-1,2-didodecanoylglycerol → CMP + H+ + phosphatidylinositol (didodecanoyl, n-C12:0) in the cytoplasm. Phosphatidylinositol synthase (n-C12:0), encoded by SVEN_RS05485.
- L-Serine + CDP-1,2-didodecanoylglycerol → CMP + H+ + phosphatidylserine (didodecanoyl, n-C12:0) in the cytoplasm. Phosphatidylserine syntase (n-C12:0) (EC 2.7.8.8), encoded by SVEN_RS31230.
- H+ + phosphatidylserine (didodecanoyl, n-C12:0) → phosphatidylethanolamine (didodecanoyl, n-C12:0) + CO2 in the cytoplasm. Phosphatidylserine decarboxylase (n-C12:0) (EC 4.1.1.65), encoded by SVEN_RS31235.
- 1-tetradec-7-enoyl-sn-glycerol 3-phosphate + cis-tetradec-7-enoyl-[acyl-carrier protein] (n-C14:1) → 1,2-ditetradec-7-enoyl-sn-glycerol 3-phosphate + acyl carrier protein in the cytoplasm. 1-tetradec-7-enoyl-sn-glycerol 3-phosphate O-acyltransferase (n-C14:1) (EC 2.3.1.51), encoded by SVEN_RS34005 or SVEN_RS05690 or SVEN_RS04000 or SVEN_RS08760 or SVEN_RS17060 or SVEN_RS06800.
- CTP + H+ + 1,2-ditetradec-7-enoyl-sn-glycerol 3-phosphate → CDP-1,2-ditetradec-7-enoylglycerol + Diphosphate in the cytoplasm. CDP-diacylglycerol synthetase (n-C14:1) (EC 2.7.7.41), encoded by SVEN_RS26340.
- Phosphatidylglycerol (ditetradec-7-enoyl, n-C14:1) + CDP-1,2-ditetradec-7-enoylglycerol → cardiolipin (tetratetradec-7-enoyl, n-C14:1) + H+ + CMP in the cytoplasm. cardiolipin synthase II (n-C14:1), encoded by SVEN_RS04720.
- Glycerol 3-phosphate + CDP-1,2-ditetradec-7-enoylglycerol → CMP + H+ + Phosphatidylglycerophosphate (ditetradec-7-enoyl, n-C14:1) in the cytoplasm. Phosphatidylglycerol synthase (n-C14:1), encoded by SVEN_RS26815.
- myo-Inositol + CDP-1,2-ditetradec-7-enoylglycerol → CMP + phosphatidylinositol (ditetradec-7-enoyl, n-C14:1) + H+ in the cytoplasm. Phosphatidylinositol synthase (n-C14:1), encoded by SVEN_RS05485.
- L-Serine + CDP-1,2-ditetradec-7-enoylglycerol → phosphatidylserine (ditetradec-7-enoyl, n-C14:1) + H+ + CMP in the cytoplasm. Phosphatidylserine syntase (n-C14:1), encoded by SVEN_RS31230.
- H+ + phosphatidylserine (ditetradec-7-enoyl, n-C14:1) → phosphatidylethanolamine (ditetradec-7-enoyl, n-C14:1) + CO2 in the cytoplasm. Phosphatidylserine decarboxylase (n-C14:1), encoded by SVEN_RS31235.
- Heptadecanoyl-ACP (n-C17:0ACP) + 1-heptadecanoyl-sn-glycerol 3-phosphate → acyl carrier protein + 1,2-diheptadecanoyl-sn-glycerol 3-phosphate in the cytoplasm. 1-heptadecanoyl-sn-glycerol 3-phosphate O-acyltransferase (n-C17:0), encoded by SVEN_RS34005 or SVEN_RS05690 or SVEN_RS04000 or SVEN_RS08760 or SVEN_RS17060 or SVEN_RS06800.
- 1,2-diheptadecanoyl-sn-glycerol 3-phosphate + CTP + H+ → CDP-1,2-diheptadecanoylglycerol + Diphosphate in the cytoplasm. CDP-diacylglycerol synthetase (n-C17:0), encoded by SVEN_RS26340.
- CDP-1,2-diheptadecanoylglycerol + Phosphatidylglycerol (diheptadecanoyl, n-C17:0) → H+ + cardiolipin (tetraheptadecanoyl, n-C17:0) + CMP in the cytoplasm. cardiolipin synthase II (n-C17:0), encoded by SVEN_RS04720.
- CDP-1,2-diheptadecanoylglycerol + Glycerol 3-phosphate → CMP + Phosphatidylglycerophosphate (diheptadecanoyl, n-C17:0) + H+ in the cytoplasm. Phosphatidylglycerol synthase (n-C17:0), encoded by SVEN_RS26815.
- CDP-1,2-diheptadecanoylglycerol + myo-Inositol → CMP + phosphatidylinositol (diheptadecanoyl, n-C17:0) + H+ in the cytoplasm. Phosphatidylinositol synthase (n-C17:0), encoded by SVEN_RS05485.
- L-Serine + CDP-1,2-diheptadecanoylglycerol → CMP + H+ + phosphatidylserine (diheptadecanoyl, n-C17:0) in the cytoplasm. Phosphatidylserine syntase (n-C17:0), encoded by SVEN_RS31230.
- phosphatidylserine (diheptadecanoyl, n-C17:0) + H+ → phosphatidylethanolamine (diheptadecanoyl, n-C17:0) + CO2 in the cytoplasm. Phosphatidylserine decarboxylase (n-C17:0), encoded by SVEN_RS31235.
- 1-octadecanoyl-sn-glycerol 3-phosphate + Octadecanoyl-ACP (n-C18:0ACP) → 1,2-dioctadecanoyl-sn-glycerol 3-phosphate + acyl carrier protein in the cytoplasm. 1-octadecanoyl-sn-glycerol 3-phosphate O-acyltransferase (n-C18:0) (EC 2.3.1.51), encoded by SVEN_RS34005 or SVEN_RS05690 or SVEN_RS04000 or SVEN_RS08760 or SVEN_RS17060 or SVEN_RS06800.
- CTP + H+ + 1,2-dioctadecanoyl-sn-glycerol 3-phosphate → CDP-1,2-dioctadecanoylglycerol + Diphosphate in the cytoplasm. CDP-diacylglycerol synthetase (n-C18:0) (EC 2.7.7.41), encoded by SVEN_RS26340.
- CDP-1,2-dioctadecanoylglycerol + Phosphatidylglycerol (dioctadecanoyl, n-C18:0) → CMP + cardiolipin (tetraoctadecanoyl, n-C18:0) + H+ in the cytoplasm. cardiolipin synthase II (n-C18:0), encoded by SVEN_RS04720.
- CDP-1,2-dioctadecanoylglycerol + Glycerol 3-phosphate → Phosphatidylglycerophosphate (dioctadecanoyl, n-C18:0) + H+ + CMP in the cytoplasm. Phosphatidylglycerol synthase (n-C18:0) (EC 2.7.8.5), encoded by SVEN_RS26815.
- CDP-1,2-dioctadecanoylglycerol + myo-Inositol → CMP + H+ + phosphatidylinositol (dioctadecanoyl, n-C18:0) in the cytoplasm. Phosphatidylinositol synthase (n-C18:0), encoded by SVEN_RS05485.
- CDP-1,2-dioctadecanoylglycerol + L-Serine → CMP + H+ + phosphatidylserine (dioctadecanoyl, n-C18:0) in the cytoplasm. Phosphatidylserine syntase (n-C18:0) (EC 2.7.8.8), encoded by SVEN_RS31230.
- phosphatidylserine (dioctadecanoyl, n-C18:0) + H+ → phosphatidylethanolamine (dioctadecanoyl, n-C18:0) + CO2 in the cytoplasm. Phosphatidylserine decarboxylase (n-C18:0) (EC 4.1.1.65), encoded by SVEN_RS31235.
- cis-octadec-11-enoyl-[acyl-carrier protein] (n-C18:1) + 1-octadec-11-enoyl-sn-glycerol 3-phosphate → acyl carrier protein + 1,2-dioctadec-11-enoyl-sn-glycerol 3-phosphate in the cytoplasm. 1-octadec-7-enoyl-sn-glycerol 3-phosphate O-acyltransferase (n-C18:1) (EC 2.3.1.51), encoded by SVEN_RS34005 or SVEN_RS05690 or SVEN_RS04000 or SVEN_RS08760 or SVEN_RS17060 or SVEN_RS06800.
- CTP + H+ + 1,2-dioctadec-11-enoyl-sn-glycerol 3-phosphate → Diphosphate + CDP-1,2-dioctadec-11-enoylglycerol in the cytoplasm. CDP-diacylglycerol synthetase (n-C18:1) (EC 2.7.7.41), encoded by SVEN_RS26340.
- CDP-1,2-dioctadec-11-enoylglycerol + Phosphatidylglycerol (dioctadec-11-enoyl, n-C18:1) → CMP + cardiolipin (tetraoctadec-11-enoyl, n-C18:1) + H+ in the cytoplasm. cardiolipin synthase II (n-C18:1), encoded by SVEN_RS04720.
- CDP-1,2-dioctadec-11-enoylglycerol + Glycerol 3-phosphate → CMP + H+ + Phosphatidylglycerophosphate (dioctadec-11-enoyl, n-C18:1) in the cytoplasm. Phosphatidylglycerol synthase (n-C18:1) (EC 2.7.8.5), encoded by SVEN_RS26815.
- myo-Inositol + CDP-1,2-dioctadec-11-enoylglycerol → CMP + phosphatidylinositol (dioctadec-11-enoyl, n-C18:1) + H+ in the cytoplasm. Phosphatidylinositol synthase (n-C18:1), encoded by SVEN_RS05485.
- CDP-1,2-dioctadec-11-enoylglycerol + L-Serine → CMP + phosphatidylserine (dioctadec-11-enoyl, n-C18:1) + H+ in the cytoplasm. Phosphatidylserine syntase (n-C18:1) (EC 2.7.8.8), encoded by SVEN_RS31230.
- H+ + phosphatidylserine (dioctadec-11-enoyl, n-C18:1) → phosphatidylethanolamine (dioctadec-11-enoyl, n-C18:1) + CO2 in the cytoplasm. Phosphatidylserine decarboxylase (n-C18:1) (EC 4.1.1.65), encoded by SVEN_RS31235.
- 1-isooctadecanoyl-sn-glycerol 3-phosphate + Isooctadecanoyl-ACP (iso-C18:0ACP) → acyl carrier protein + 1,2-diisooctadecanoyl-sn-glycerol 3-phosphate in the cytoplasm. 1-octadecanoyl-sn-glycerol 3-phosphate O-acyltransferase (iso-C18:0), encoded by SVEN_RS34005 or SVEN_RS05690 or SVEN_RS04000 or SVEN_RS08760 or SVEN_RS17060 or SVEN_RS06800.
- CTP + 1,2-diisooctadecanoyl-sn-glycerol 3-phosphate + H+ → Diphosphate + CDP-1,2-diisooctadecanoylglycerol in the cytoplasm. CDP-diacylglycerol synthetase (iso-C18:0), encoded by SVEN_RS26340.
- Phosphatidylglycerol (diisooctadecanoyl, iso-C18:0) + CDP-1,2-diisooctadecanoylglycerol → H+ + cardiolipin (isotetraoctadecanoyl, iso-C18:0) + CMP in the cytoplasm. cardiolipin synthase II (iso-C18:0), encoded by SVEN_RS04720.
- CDP-1,2-diisooctadecanoylglycerol + Glycerol 3-phosphate → CMP + Phosphatidylglycerophosphate (diisooctadecanoyl, iso-C18:0) + H+ in the cytoplasm. Phosphatidylglycerol synthase (iso-C18:0), encoded by SVEN_RS26815.
- CDP-1,2-diisooctadecanoylglycerol + myo-Inositol → CMP + phosphatidylinositol (diisooctadecanoyl, iso-C18:0) + H+ in the cytoplasm. Phosphatidylinositol synthase (iso-C18:0), encoded by SVEN_RS05485.
- L-Serine + CDP-1,2-diisooctadecanoylglycerol → CMP + H+ + phosphatidylserine (diisooctadecanoyl, iso-C18:0) in the cytoplasm. Phosphatidylserine syntase (iso-C18:0), encoded by SVEN_RS31230.
- phosphatidylserine (diisooctadecanoyl, iso-C18:0) + H+ → phosphatidylethanolamine (diisooctadecanoyl, iso-C18:0) + CO2 in the cytoplasm. Phosphatidylserine decarboxylase (iso-C18:0), encoded by SVEN_RS31235.
- Dodecanoly-phosphate (n-C12:0) + H2O → Phosphate + 2 H+ + Dodecanoate (n-C12:0) in the cytoplasm. acylphosphatase (C12:0), encoded by SVEN_RS26160.
- H2O + Tetradecanoyl-phosphate (n-C14:1) → Phosphate + 2 H+ + tetradecenoate (n-C14:1) in the cytoplasm. acylphosphatase (C14:1), encoded by SVEN_RS26160.
- H2O + heptadecanoyl-phosphate (n-C17:0) → Phosphate + 2 H+ + heptadecanoate (n-C17:0) in the cytoplasm. acylphosphatase (C17:0), encoded by SVEN_RS26160.
- Octadecanoyl-phosphate (n-C18:0) + H2O → Phosphate + 2 H+ + octadecanoate (n-C18:0) in the cytoplasm. acylphosphatase (C18:0), encoded by SVEN_RS26160.
- Octadecanoyl-phosphate (n-C18:1) + H2O → Phosphate + 2 H+ + octadecenoate (n-C18:1) in the cytoplasm. acylphosphatase (C18:1), encoded by SVEN_RS26160.
- Isooctadecanoyl-phosphate (n-C18:0) + H2O → Isooctadecanoate (n-C18:0) + 2 H+ + Phosphate in the cytoplasm. acylphosphatase (iso-C18:0), encoded by SVEN_RS26160.
- sn-Glycero-3-phosphocholine + H2O → Choline + H+ + Glycerol 3-phosphate in the cytoplasm. Glycerophosphodiester phosphodiesterase (Glycerophosphocholine) (EC 3.1.4.2, 3.1.4.46), encoded by SCO1090 or SVEN_RS04915 or SVEN_RS26435.
- sn-Glycero-3-phosphocholine + H2O → H+ + Choline + Glycerol 3-phosphate in the extracellular. Glycerophosphodiester phosphodiesterase (Glycerophosphocholine), encoded by SVEN_RS05685 or SVEN_RS32630.
- H2O + sn-Glycero-3-phosphoethanolamine → Glycerol 3-phosphate + Ethanolamine + H+ in the cytoplasm. Glycerophosphodiester phosphodiesterase (Glycerophosphoethanolamine) (EC 3.1.4.2, 3.1.4.46), encoded by SCO1090 or SVEN_RS04915 or SVEN_RS26435.
- H2O + sn-Glycero-3-phosphoethanolamine → Glycerol 3-phosphate + H+ + Ethanolamine in the extracellular. Glycerophosphodiester phosphodiesterase (Glycerophosphoethanolamine), encoded by SVEN_RS05685 or SVEN_RS32630.
- Glycerophosphoserine + H2O → Glycerol 3-phosphate + L-Serine + H+ in the cytoplasm. Glycerophosphodiester phosphodiesterase (Glycerophosphoserine) (EC 3.1.4.46), encoded by SCO1090 or SVEN_RS04915 or SVEN_RS26435.
- Glycerophosphoserine + H2O → L-Serine + Glycerol 3-phosphate + H+ in the extracellular. Glycerophosphodiester phosphodiesterase (Glycerophosphoserine), encoded by SVEN_RS05685 or SVEN_RS32630.
- H2O + Glycerophosphoglycerol → Glycerol + Glycerol 3-phosphate + H+ in the cytoplasm. Glycerophosphodiester phosphodiesterase (Glycerophosphoglycerol) (EC 3.1.4.46), encoded by SCO1090 or SVEN_RS04915 or SVEN_RS26435.
- Glycerophosphoglycerol + H2O → Glycerol + Glycerol 3-phosphate + H+ in the extracellular. Glycerophosphodiester phosphodiesterase (Glycerophosphoglycerol), encoded by SVEN_RS05685 or SVEN_RS32630.
- sn-Glycero-3-phospho-1-inositol + H2O → myo-Inositol + H+ + Glycerol 3-phosphate in the cytoplasm. Glycerophosphodiester phosphodiesterase (Glycerophosphoinositol) (EC 3.1.4.44), encoded by SCO1090 or SVEN_RS04915 or SVEN_RS26435.
- H2O + sn-Glycero-3-phospho-1-inositol → myo-Inositol + H+ + Glycerol 3-phosphate in the extracellular. Glycerophosphodiester phosphodiesterase (Glycerophosphoinositol), encoded by SVEN_RS05685 or SVEN_RS32630.